Transport in an organism or community that the file does not name (part 13 of 14)
Subsystem of Model exported by TranSyT software (ecunha1996/transyt_paper), a genome-scale metabolic model of an organism or community that the file does not name. It holds 2182 reactions and 131 genes.
The model file names no subsystems; reactions are grouped by the subsystem or pathway that their identifiers have in BiGG, VMH, KEGG or MetaCyc, so a group may be only a fragment of its pathway.

- H2O [internal] + Adenosine 5'-triphosphate [internal] + 9,12,15-Octadecatrienoic acid [internal] -> adenosine 5'-diphosphate [internal] + 9,12,15-Octadecatrienoic acid [external] + Phosphoric acid [internal]. TI3000642, encoded by OSTLU_48483 or OSTLU_49993.
- H2O [internal] + Adenosine 5'-triphosphate [internal] + (9Z,12Z)-(11S)-11-Hydroperoxyoctadeca-9,12-dienoate [external] -> adenosine 5'-diphosphate [internal] + Phosphoric acid [internal] + (9Z,12Z)-(11S)-11-Hydroperoxyoctadeca-9,12-dienoate [internal]. TO3001006, encoded by OSTLU_48483 or OSTLU_10028 or OSTLU_49993.
- H2O [internal] + Adenosine 5'-triphosphate [internal] + (9Z,12Z)-(11S)-11-Hydroperoxyoctadeca-9,12-dienoate [internal] -> (9Z,12Z)-(11S)-11-Hydroperoxyoctadeca-9,12-dienoate [external] + adenosine 5'-diphosphate [internal] + Phosphoric acid [internal]. TI3000647, encoded by OSTLU_48483 or OSTLU_49993.
- Docosanoic acid [external] + H2O [internal] + Adenosine 5'-triphosphate [internal] -> Docosanoic acid [internal] + adenosine 5'-diphosphate [internal] + Phosphoric acid [internal]. TO3001005, encoded by OSTLU_48483 or OSTLU_10028 or OSTLU_49993.
- H2O [internal] + Docosanoic acid [internal] + Adenosine 5'-triphosphate [internal] -> Docosanoic acid [external] + adenosine 5'-diphosphate [internal] + Phosphoric acid [internal]. TI3000646, encoded by OSTLU_48483 or OSTLU_49993.
- all-trans-retinene [external] -> all-trans-retinene [internal]. TO0000304, encoded by OSTLU_49170.
- H2O [internal] + all-trans-retinene [internal] + Adenosine 5'-triphosphate [internal] -> all-trans-retinene [external] + adenosine 5'-diphosphate [internal] + Phosphoric acid [internal]. TI3001424, encoded by OSTLU_35308.
- H2O [internal] + Adenosine 5'-triphosphate [internal] + 1-acyl-2-linoleoyl-sn-glycero-3-phosphocholine [external] -> 1-acyl-2-linoleoyl-sn-glycero-3-phosphocholine [internal] + adenosine 5'-diphosphate [internal] + Phosphoric acid [internal]. TO3001040, encoded by OSTLU_48483 or OSTLU_10028 or OSTLU_49993.
- H2O [internal] + 1-acyl-2-linoleoyl-sn-glycero-3-phosphocholine [internal] + Adenosine 5'-triphosphate [internal] -> 1-acyl-2-linoleoyl-sn-glycero-3-phosphocholine [external] + adenosine 5'-diphosphate [internal] + Phosphoric acid [internal]. TI3000681, encoded by (OSTLU_14894 and OSTLU_992) or OSTLU_48483 or OSTLU_49993.
- H2O [internal] + Adenosine 5'-triphosphate [internal] + 6-Hydroxyhexanoate [external] -> 6-Hydroxyhexanoate [internal] + adenosine 5'-diphosphate [internal] + Phosphoric acid [internal]. TO3001043, encoded by OSTLU_48483 or OSTLU_10028 or OSTLU_49993.
- H2O [internal] + Adenosine 5'-triphosphate [internal] + 6-Hydroxyhexanoate [internal] -> 6-Hydroxyhexanoate [external] + adenosine 5'-diphosphate [internal] + Phosphoric acid [internal]. TI3000684, encoded by OSTLU_48483 or OSTLU_49993.
- H2O [internal] + Adenosine 5'-triphosphate [internal] + Jamaicamide A [external] -> Jamaicamide A [internal] + adenosine 5'-diphosphate [internal] + Phosphoric acid [internal]. TO3001042, encoded by OSTLU_48483 or OSTLU_10028 or OSTLU_49993.
- H2O [internal] + Jamaicamide A [internal] + Adenosine 5'-triphosphate [internal] -> Jamaicamide A [external] + adenosine 5'-diphosphate [internal] + Phosphoric acid [internal]. TI3000683, encoded by OSTLU_48483 or OSTLU_49993.
- H2O [internal] + 9,10,18-Trihydroxystearate [external] + Adenosine 5'-triphosphate [internal] -> adenosine 5'-diphosphate [internal] + Phosphoric acid [internal] + 9,10,18-Trihydroxystearate [internal]. TO3001045, encoded by OSTLU_48483 or OSTLU_10028 or OSTLU_49993.
- H2O [internal] + Adenosine 5'-triphosphate [internal] + 9,10,18-Trihydroxystearate [internal] -> 9,10,18-Trihydroxystearate [external] + adenosine 5'-diphosphate [internal] + Phosphoric acid [internal]. TI3000686, encoded by OSTLU_48483 or OSTLU_49993.
- H2O [internal] + Adenosine 5'-triphosphate [internal] + heptanoic acid [external] -> heptanoic acid [internal] + adenosine 5'-diphosphate [internal] + Phosphoric acid [internal]. TO3001031, encoded by OSTLU_48483 or OSTLU_10028 or OSTLU_49993.
- H2O [internal] + heptanoic acid [internal] + Adenosine 5'-triphosphate [internal] -> adenosine 5'-diphosphate [internal] + Phosphoric acid [internal] + heptanoic acid [external]. TI3000672, encoded by OSTLU_48483 or OSTLU_49993.
- H2O [internal] + Adenosine 5'-triphosphate [internal] + 13-sophorosyloxydocosanoic acid [external] -> 13-sophorosyloxydocosanoic acid [internal] + adenosine 5'-diphosphate [internal] + Phosphoric acid [internal]. TO3001030, encoded by OSTLU_48483 or OSTLU_10028 or OSTLU_49993.
- H2O [internal] + Adenosine 5'-triphosphate [internal] + 13-sophorosyloxydocosanoic acid [internal] -> adenosine 5'-diphosphate [internal] + 13-sophorosyloxydocosanoic acid [external] + Phosphoric acid [internal]. TI3000671, encoded by OSTLU_48483 or OSTLU_49993.
- H2O [internal] + Adenosine 5'-triphosphate [internal] + 12-Methyltetradecanoic acid [external] -> adenosine 5'-diphosphate [internal] + 12-Methyltetradecanoic acid [internal] + Phosphoric acid [internal]. TO3001037, encoded by OSTLU_48483 or OSTLU_10028 or OSTLU_49993.
- H2O [internal] + Adenosine 5'-triphosphate [internal] + 12-Methyltetradecanoic acid [internal] -> adenosine 5'-diphosphate [internal] + Phosphoric acid [internal] + 12-Methyltetradecanoic acid [external]. TI3000678, encoded by OSTLU_48483 or OSTLU_49993.
- H2O [internal] + Adenosine 5'-triphosphate [internal] + neurosporaxanthin [external] -> neurosporaxanthin [internal] + adenosine 5'-diphosphate [internal] + Phosphoric acid [internal]. TO3001034, encoded by OSTLU_48483 or OSTLU_10028 or OSTLU_49993.
- H2O [internal] + neurosporaxanthin [internal] + Adenosine 5'-triphosphate [internal] -> adenosine 5'-diphosphate [internal] + neurosporaxanthin [external] + Phosphoric acid [internal]. TI3000675, encoded by OSTLU_48483 or OSTLU_49993.
- H2O [internal] + Adenosine 5'-triphosphate [internal] + phospholipid cyclopropane fatty acid [external] -> phospholipid cyclopropane fatty acid [internal] + adenosine 5'-diphosphate [internal] + Phosphoric acid [internal]. TO3001039, encoded by OSTLU_48483 or OSTLU_10028 or OSTLU_49993.
- H2O [internal] + Adenosine 5'-triphosphate [internal] + phospholipid cyclopropane fatty acid [internal] -> adenosine 5'-diphosphate [internal] + Phosphoric acid [internal] + phospholipid cyclopropane fatty acid [external]. TI3000680, encoded by OSTLU_48483 or OSTLU_49993.
- H2O [internal] + Adenosine 5'-triphosphate [internal] + (2E,6E,10R)-10,11-Epoxy-3,7,11-trimethyldodeca-2,6-dienoate [external] -> (2E,6E,10R)-10,11-Epoxy-3,7,11-trimethyldodeca-2,6-dienoate [internal] + adenosine 5'-diphosphate [internal] + Phosphoric acid [internal]. TO3001022, encoded by OSTLU_48483 or OSTLU_10028 or OSTLU_49993.
- H2O [internal] + (2E,6E,10R)-10,11-Epoxy-3,7,11-trimethyldodeca-2,6-dienoate [internal] + Adenosine 5'-triphosphate [internal] -> adenosine 5'-diphosphate [internal] + Phosphoric acid [internal] + (2E,6E,10R)-10,11-Epoxy-3,7,11-trimethyldodeca-2,6-dienoate [external]. TI3000663, encoded by OSTLU_48483 or OSTLU_49993.
- H2O [internal] + Adenosine 5'-triphosphate [internal] + 2-Hydroxy fatty acid [external] -> adenosine 5'-diphosphate [internal] + Phosphoric acid [internal] + 2-Hydroxy fatty acid [internal]. TO3001026, encoded by OSTLU_48483 or OSTLU_10028 or OSTLU_49993.
- H2O [internal] + Adenosine 5'-triphosphate [internal] + 2-Hydroxy fatty acid [internal] -> adenosine 5'-diphosphate [internal] + Phosphoric acid [internal] + 2-Hydroxy fatty acid [external]. TI3000667, encoded by OSTLU_48483 or OSTLU_49993.
- H2O [internal] + Adenosine 5'-triphosphate [internal] + (s)-3-hydroxybutanoate [external] -> (s)-3-hydroxybutanoate [internal] + adenosine 5'-diphosphate [internal] + Phosphoric acid [internal]. TO3001025, encoded by OSTLU_48483 or OSTLU_10028 or OSTLU_49993.
- H2O [internal] + (s)-3-hydroxybutanoate [internal] + Adenosine 5'-triphosphate [internal] -> adenosine 5'-diphosphate [internal] + (s)-3-hydroxybutanoate [external] + Phosphoric acid [internal]. TI3000666, encoded by OSTLU_48483 or OSTLU_49993.
- H2O [internal] + Adenosine 5'-triphosphate [internal] + Eicosanoic acid [external] -> adenosine 5'-diphosphate [internal] + Phosphoric acid [internal] + Eicosanoic acid [internal]. TO3001024, encoded by OSTLU_48483 or OSTLU_10028 or OSTLU_49993.
- H2O [internal] + Adenosine 5'-triphosphate [internal] + Eicosanoic acid [internal] -> Eicosanoic acid [external] + adenosine 5'-diphosphate [internal] + Phosphoric acid [internal]. TI3000665, encoded by OSTLU_48483 or OSTLU_49993.
- H2O [internal] + Jamaicamide C [external] + Adenosine 5'-triphosphate [internal] -> Jamaicamide C [internal] + adenosine 5'-diphosphate [internal] + Phosphoric acid [internal]. TO3001023, encoded by OSTLU_48483 or OSTLU_10028 or OSTLU_49993.
- H2O [internal] + Jamaicamide C [internal] + Adenosine 5'-triphosphate [internal] -> Jamaicamide C [external] + adenosine 5'-diphosphate [internal] + Phosphoric acid [internal]. TI3000664, encoded by OSTLU_48483 or OSTLU_49993.
- H2O [internal] + Adenosine 5'-triphosphate [internal] + nonanoate [external] -> nonanoate [internal] + adenosine 5'-diphosphate [internal] + Phosphoric acid [internal]. TO3001029, encoded by OSTLU_48483 or OSTLU_10028 or OSTLU_49993.
- H2O [internal] + Adenosine 5'-triphosphate [internal] + nonanoate [internal] -> nonanoate [external] + adenosine 5'-diphosphate [internal] + Phosphoric acid [internal]. TI3000670, encoded by OSTLU_48483 or OSTLU_49993.
- H2O [internal] + (9z)-hexadec-9-enoate [external] + Adenosine 5'-triphosphate [internal] -> (9z)-hexadec-9-enoate [internal] + adenosine 5'-diphosphate [internal] + Phosphoric acid [internal]. TO3001028, encoded by OSTLU_48483 or OSTLU_10028 or OSTLU_49993.
- H2O [internal] + (9z)-hexadec-9-enoate [internal] + Adenosine 5'-triphosphate [internal] -> (9z)-hexadec-9-enoate [external] + adenosine 5'-diphosphate [internal] + Phosphoric acid [internal]. TI3000669, encoded by OSTLU_48483 or OSTLU_49993.
- H2O [internal] + 3,7,11,15-tetramethylhexadecanoic acid [internal] + Adenosine 5'-triphosphate [internal] -> adenosine 5'-diphosphate [internal] + Phosphoric acid [internal] + 3,7,11,15-tetramethylhexadecanoic acid [external]. TI3000650, encoded by OSTLU_48483 or OSTLU_49993.
- H2O [internal] + Adenosine 5'-triphosphate [internal] + 3,7,11,15-tetramethylhexadecanoic acid [external] -> 3,7,11,15-tetramethylhexadecanoic acid [internal] + adenosine 5'-diphosphate [internal] + Phosphoric acid [internal]. TO3001009, encoded by OSTLU_48483 or OSTLU_10028 or OSTLU_49993.
- H2O [internal] + butyric acid [external] + Adenosine 5'-triphosphate [internal] -> butyric acid [internal] + adenosine 5'-diphosphate [internal] + Phosphoric acid [internal]. TO3001011, encoded by OSTLU_48483 or OSTLU_10028 or OSTLU_49993.
- H2O [internal] + Adenosine 5'-triphosphate [internal] + butyric acid [internal] -> butyric acid [external] + adenosine 5'-diphosphate [internal] + Phosphoric acid [internal]. TI3000652, encoded by OSTLU_48483 or OSTLU_49993.
- H2O [internal] + Adenosine 5'-triphosphate [internal] + Lignoceric acid [external] -> adenosine 5'-diphosphate [internal] + Phosphoric acid [internal] + Lignoceric acid [internal]. TO3001015, encoded by OSTLU_48483 or OSTLU_10028 or OSTLU_49993.
- H2O [internal] + Adenosine 5'-triphosphate [internal] + Lignoceric acid [internal] -> adenosine 5'-diphosphate [internal] + Lignoceric acid [external] + Phosphoric acid [internal]. TI3000656, encoded by OSTLU_48483 or OSTLU_49993.
- H2O [internal] + pentanoic acid [external] + Adenosine 5'-triphosphate [internal] -> pentanoic acid [internal] + adenosine 5'-diphosphate [internal] + Phosphoric acid [internal]. TO3001014, encoded by OSTLU_48483 or OSTLU_10028 or OSTLU_49993.
- H2O [internal] + pentanoic acid [internal] + Adenosine 5'-triphosphate [internal] -> pentanoic acid [external] + adenosine 5'-diphosphate [internal] + Phosphoric acid [internal]. TI3000655, encoded by OSTLU_48483 or OSTLU_49993.
- H2O [internal] + Adenosine 5'-triphosphate [internal] + 18-hydroxyoleate [external] -> 18-hydroxyoleate [internal] + adenosine 5'-diphosphate [internal] + Phosphoric acid [internal]. TO3001013, encoded by OSTLU_48483 or OSTLU_10028 or OSTLU_49993.
- H2O [internal] + Adenosine 5'-triphosphate [internal] + 18-hydroxyoleate [internal] -> 18-hydroxyoleate [external] + adenosine 5'-diphosphate [internal] + Phosphoric acid [internal]. TI3000654, encoded by OSTLU_48483 or OSTLU_49993.
- (5Z,8Z,10E,14Z)-12-Oxoicosa-5,8,10,14-tetraenoic acid [external] + H2O [internal] + Adenosine 5'-triphosphate [internal] -> adenosine 5'-diphosphate [internal] + Phosphoric acid [internal] + (5Z,8Z,10E,14Z)-12-Oxoicosa-5,8,10,14-tetraenoic acid [internal]. TO3001017, encoded by OSTLU_48483 or OSTLU_10028 or OSTLU_49993.
- H2O [internal] + Adenosine 5'-triphosphate [internal] + (5Z,8Z,10E,14Z)-12-Oxoicosa-5,8,10,14-tetraenoic acid [internal] -> (5Z,8Z,10E,14Z)-12-Oxoicosa-5,8,10,14-tetraenoic acid [external] + adenosine 5'-diphosphate [internal] + Phosphoric acid [internal]. TI3000658, encoded by OSTLU_48483 or OSTLU_49993.
- H2O [internal] + Methyl (indol-3-yl)acetate [internal] + Adenosine 5'-triphosphate [internal] -> Methyl (indol-3-yl)acetate [external] + adenosine 5'-diphosphate [internal] + Phosphoric acid [internal]. TI3001507, encoded by OSTLU_48483.
- H2O [internal] + Methyl (indol-3-yl)acetate [external] + Adenosine 5'-triphosphate [internal] -> Methyl (indol-3-yl)acetate [internal] + adenosine 5'-diphosphate [internal] + Phosphoric acid [internal]. TO3001985, encoded by OSTLU_48483.
- Indolebutyric acid [internal] + H2O [internal] + Adenosine 5'-triphosphate [internal] -> Indolebutyric acid [external] + adenosine 5'-diphosphate [internal] + Phosphoric acid [internal]. TI3001508, encoded by OSTLU_48483.
- H2O [internal] + Indolebutyric acid [external] + Adenosine 5'-triphosphate [internal] -> Indolebutyric acid [internal] + adenosine 5'-diphosphate [internal] + Phosphoric acid [internal]. TO3001986, encoded by OSTLU_48483.
- H2O [internal] + Adenosine 5'-triphosphate [internal] + indoleacetic acid [internal] -> adenosine 5'-diphosphate [internal] + Phosphoric acid [internal] + indoleacetic acid [external]. TI3001509, encoded by OSTLU_48483.
- H2O [internal] + Adenosine 5'-triphosphate [internal] + indoleacetic acid [external] -> adenosine 5'-diphosphate [internal] + indoleacetic acid [internal] + Phosphoric acid [internal]. TO3001987, encoded by OSTLU_48483.
- H2O [internal] + Testosterone [internal] + Adenosine 5'-triphosphate [internal] -> Testosterone [external] + adenosine 5'-diphosphate [internal] + Phosphoric acid [internal]. TI3000689, encoded by OSTLU_38326.
- H2O [internal] + Testosterone [external] + Adenosine 5'-triphosphate [internal] -> Testosterone [internal] + adenosine 5'-diphosphate [internal] + Phosphoric acid [internal]. TO3000638, encoded by OSTLU_38326.
- H2O [internal] + progesterone [internal] + Adenosine 5'-triphosphate [internal] -> progesterone [external] + adenosine 5'-diphosphate [internal] + Phosphoric acid [internal]. TI3000690, encoded by OSTLU_38326.
- H2O [internal] + progesterone [external] + Adenosine 5'-triphosphate [internal] -> progesterone [internal] + adenosine 5'-diphosphate [internal] + Phosphoric acid [internal]. TO3000696, encoded by OSTLU_38326.
- H2O [internal] + Adenosine 5'-triphosphate [internal] + pge2 [internal] -> adenosine 5'-diphosphate [internal] + Phosphoric acid [internal] + pge2 [external]. TI3001541, encoded by OSTLU_35503.
- H2O [internal] + Adenosine 5'-triphosphate [internal] + pge2 [external] -> adenosine 5'-diphosphate [internal] + pge2 [internal] + Phosphoric acid [internal]. TO3001996, encoded by OSTLU_35503.
- H2O [internal] + Adenosine 5'-triphosphate [internal] + (+)-Daunomycin [internal] -> adenosine 5'-diphosphate [internal] + Phosphoric acid [internal] + (+)-Daunomycin [external]. TI3000693, encoded by (OSTLU_50812 and OSTLU_28662) or OSTLU_48483 or OSTLU_35503 or OSTLU_38326 or OSTLU_49993.
- H2O [internal] + Adenosine 5'-triphosphate [internal] + (+)-Daunomycin [external] -> adenosine 5'-diphosphate [internal] + Phosphoric acid [internal] + (+)-Daunomycin [internal]. TO3001161, encoded by OSTLU_48483 or OSTLU_35503 or OSTLU_38326 or OSTLU_49993.
- H2O [internal] + Adenosine 5'-triphosphate [internal] + Pheophorbide a [internal] -> Pheophorbide a [external] + adenosine 5'-diphosphate [internal] + Phosphoric acid [internal]. TI3000692, encoded by OSTLU_38326.
- H2O [internal] + Adenosine 5'-triphosphate [internal] + Pheophorbide a [external] -> adenosine 5'-diphosphate [internal] + Phosphoric acid [internal] + Pheophorbide a [internal]. TO3001160, encoded by OSTLU_38326.
- H2O [internal] + Adenosine 5'-triphosphate [internal] + methotrexate [internal] -> methotrexate [external] + adenosine 5'-diphosphate [internal] + Phosphoric acid [internal]. TI3000691, encoded by OSTLU_35503 or OSTLU_38326.
- H2O [internal] + methotrexate [external] + Adenosine 5'-triphosphate [internal] -> adenosine 5'-diphosphate [internal] + Phosphoric acid [internal] + methotrexate [internal]. TO3001159, encoded by OSTLU_35503 or OSTLU_38326.
- H2O [internal] + Adenosine 5'-triphosphate [internal] + trans-Resveratrol [internal] -> trans-Resveratrol [external] + adenosine 5'-diphosphate [internal] + Phosphoric acid [internal]. TI3000696, encoded by OSTLU_35308 or OSTLU_38326 or OSTLU_36892.
- H2O [internal] + Adenosine 5'-triphosphate [internal] + trans-Resveratrol [external] -> trans-Resveratrol [internal] + adenosine 5'-diphosphate [internal] + Phosphoric acid [internal]. TO3001155, encoded by OSTLU_35308 or OSTLU_38326 or OSTLU_36892.
- H2O [internal] + Adenosine 5'-triphosphate [internal] + urate [internal] -> urate [external] + adenosine 5'-diphosphate [internal] + Phosphoric acid [internal]. TI3000695, encoded by OSTLU_38326.
- H2O [internal] + Adenosine 5'-triphosphate [internal] + urate [external] -> adenosine 5'-diphosphate [internal] + Phosphoric acid [internal] + urate [internal]. TO3001154, encoded by OSTLU_38326.
- H2O [internal] + guanine [internal] + Adenosine 5'-triphosphate [internal] -> guanine [external] + adenosine 5'-diphosphate [internal] + Phosphoric acid [internal]. TI3001549, encoded by OSTLU_992.
- H2O [internal] + guanine [external] + Adenosine 5'-triphosphate [internal] -> guanine [internal] + adenosine 5'-diphosphate [internal] + Phosphoric acid [internal]. TO3001997, encoded by OSTLU_992.
- guanine [external] + H+ [external] -> guanine [internal] + H+ [internal]. TO1000207, encoded by OSTLU_49824.
- (3s)-all-trans-3-hydroxyretinal [external] -> (3s)-all-trans-3-hydroxyretinal [internal]. TO0024302, encoded by OSTLU_49170.
- H2O [internal] + (3s)-all-trans-3-hydroxyretinal [internal] + Adenosine 5'-triphosphate [internal] -> adenosine 5'-diphosphate [internal] + Phosphoric acid [internal] + (3s)-all-trans-3-hydroxyretinal [external]. TI3001447, encoded by OSTLU_35308.
- H2O [internal] + Adenosine 5'-triphosphate [internal] + deoxycholoyl-coa [internal] -> deoxycholoyl-coa [external] + adenosine 5'-diphosphate [internal] + Phosphoric acid [internal]. TI3001348, encoded by OSTLU_48483 or OSTLU_49993.
- H2O [internal] + Adenosine 5'-triphosphate [internal] + deoxycholoyl-coa [external] -> deoxycholoyl-coa [internal] + adenosine 5'-diphosphate [internal] + Phosphoric acid [internal]. TO3000682, encoded by OSTLU_48483 or OSTLU_49993.
- H2O [internal] + Adenosine 5'-triphosphate [internal] + 4,4-dimethyl-8,24-cholestadienol [internal] -> 4,4-dimethyl-8,24-cholestadienol [external] + adenosine 5'-diphosphate [internal] + Phosphoric acid [internal]. TI3001351, encoded by OSTLU_48483 or OSTLU_49993.
- H2O [internal] + 4,4-dimethyl-8,24-cholestadienol [external] + Adenosine 5'-triphosphate [internal] -> 4,4-dimethyl-8,24-cholestadienol [internal] + adenosine 5'-diphosphate [internal] + Phosphoric acid [internal]. TO3000685, encoded by OSTLU_48483 or OSTLU_49993.
- H2O [internal] + Adenosine 5'-triphosphate [internal] + 3alpha,7alpha,12alpha-trihydroxy-5beta-cholan-24-oylglycine [internal] -> adenosine 5'-diphosphate [internal] + Phosphoric acid [internal] + 3alpha,7alpha,12alpha-trihydroxy-5beta-cholan-24-oylglycine [external]. TI3001350, encoded by OSTLU_35503.
- H2O [internal] + Adenosine 5'-triphosphate [internal] + 3alpha,7alpha,12alpha-trihydroxy-5beta-cholan-24-oylglycine [external] -> adenosine 5'-diphosphate [internal] + Phosphoric acid [internal] + 3alpha,7alpha,12alpha-trihydroxy-5beta-cholan-24-oylglycine [internal]. TO3000684, encoded by OSTLU_35503.
- H2O [internal] + teicoplanin [external] + Adenosine 5'-triphosphate [internal] -> teicoplanin [internal] + adenosine 5'-diphosphate [internal] + Phosphoric acid [internal]. TO3001602, encoded by OSTLU_48483 or OSTLU_35503 or OSTLU_49993.
- H2O [internal] + teicoplanin [internal] + Adenosine 5'-triphosphate [internal] -> teicoplanin [external] + adenosine 5'-diphosphate [internal] + Phosphoric acid [internal]. TI3000939, encoded by OSTLU_48483 or OSTLU_35503 or OSTLU_49993.
- Premithramycin A3' [external] + H2O [internal] + Adenosine 5'-triphosphate [internal] -> Premithramycin A3' [internal] + adenosine 5'-diphosphate [internal] + Phosphoric acid [internal]. TO3001601, encoded by OSTLU_48483 or OSTLU_35503 or OSTLU_49993.
- H2O [internal] + Premithramycin A3' [internal] + Adenosine 5'-triphosphate [internal] -> Premithramycin A3' [external] + adenosine 5'-diphosphate [internal] + Phosphoric acid [internal]. TI3000938, encoded by OSTLU_48483 or OSTLU_35503 or OSTLU_49993.
- nitric acid [internal] <-> nitric acid [external]. TR0000209, encoded by OSTLU_28169 or OSTLU_48839 or OSTLU_119566 or OSTLU_33009 or OSTLU_31330.
- nitric acid [external] -> nitric acid [internal]. TO0000209, encoded by OSTLU_26062.
- H2O [internal] + 4,5-methylenedioxy-6-hydroxyaurone [internal] + Adenosine 5'-triphosphate [internal] -> 4,5-methylenedioxy-6-hydroxyaurone [external] + adenosine 5'-diphosphate [internal] + Phosphoric acid [internal]. TI3000904, encoded by OSTLU_48483 or OSTLU_35503 or OSTLU_49993.
- H2O [internal] + 4,5-methylenedioxy-6-hydroxyaurone [external] + Adenosine 5'-triphosphate [internal] -> 4,5-methylenedioxy-6-hydroxyaurone [internal] + adenosine 5'-diphosphate [internal] + Phosphoric acid [internal]. TO3001566, encoded by OSTLU_48483 or OSTLU_35503 or OSTLU_49993.
- echinomycin [internal] + H2O [internal] + Adenosine 5'-triphosphate [internal] -> echinomycin [external] + adenosine 5'-diphosphate [internal] + Phosphoric acid [internal]. TI3000903, encoded by OSTLU_48483 or OSTLU_35503 or OSTLU_49993.
- H2O [internal] + echinomycin [external] + Adenosine 5'-triphosphate [internal] -> echinomycin [internal] + adenosine 5'-diphosphate [internal] + Phosphoric acid [internal]. TO3001565, encoded by OSTLU_48483 or OSTLU_35503 or OSTLU_49993.
- H2O [internal] + Ecteinascidin 743 [internal] + Adenosine 5'-triphosphate [internal] -> Ecteinascidin 743 [external] + adenosine 5'-diphosphate [internal] + Phosphoric acid [internal]. TI3000902, encoded by OSTLU_48483 or OSTLU_35503 or OSTLU_49993.
- H2O [internal] + Ecteinascidin 743 [external] + Adenosine 5'-triphosphate [internal] -> Ecteinascidin 743 [internal] + adenosine 5'-diphosphate [internal] + Phosphoric acid [internal]. TO3001564, encoded by OSTLU_48483 or OSTLU_35503 or OSTLU_49993.
- H2O [internal] + Adenosine 5'-triphosphate [internal] + Carminomycin [internal] -> adenosine 5'-diphosphate [internal] + Phosphoric acid [internal] + Carminomycin [external]. TI3000908, encoded by OSTLU_48483 or OSTLU_35503 or OSTLU_49993.
- H2O [internal] + Adenosine 5'-triphosphate [internal] + Carminomycin [external] -> adenosine 5'-diphosphate [internal] + Phosphoric acid [internal] + Carminomycin [internal]. TO3001571, encoded by OSTLU_48483 or OSTLU_35503 or OSTLU_49993.
- H2O [internal] + narbomycin [internal] + Adenosine 5'-triphosphate [internal] -> narbomycin [external] + adenosine 5'-diphosphate [internal] + Phosphoric acid [internal]. TI3000907, encoded by OSTLU_48483 or OSTLU_35503 or OSTLU_49993.
- H2O [internal] + narbomycin [external] + Adenosine 5'-triphosphate [internal] -> narbomycin [internal] + adenosine 5'-diphosphate [internal] + Phosphoric acid [internal]. TO3001569, encoded by OSTLU_48483 or OSTLU_35503 or OSTLU_49993.
- H2O [internal] + Adenosine 5'-triphosphate [internal] + Ciprofloxacin [internal] -> adenosine 5'-diphosphate [internal] + Phosphoric acid [internal] + Ciprofloxacin [external]. TI3000906, encoded by OSTLU_48483 or OSTLU_35503 or OSTLU_49993.
- H2O [internal] + Adenosine 5'-triphosphate [internal] + Ciprofloxacin [external] -> adenosine 5'-diphosphate [internal] + Phosphoric acid [internal] + Ciprofloxacin [internal]. TO3001568, encoded by OSTLU_48483 or OSTLU_35503 or OSTLU_49993.
- H2O [internal] + Adenosine 5'-triphosphate [internal] + Neocarzinostatin chromophore [internal] -> Neocarzinostatin chromophore [external] + adenosine 5'-diphosphate [internal] + Phosphoric acid [internal]. TI3000905, encoded by OSTLU_48483 or OSTLU_35503 or OSTLU_49993.
- H2O [internal] + Neocarzinostatin chromophore [external] + Adenosine 5'-triphosphate [internal] -> adenosine 5'-diphosphate [internal] + Phosphoric acid [internal] + Neocarzinostatin chromophore [internal]. TO3001567, encoded by OSTLU_48483 or OSTLU_35503 or OSTLU_49993.
- H2O [internal] + Adenosine 5'-triphosphate [internal] + uk 63598 [internal] -> adenosine 5'-diphosphate [internal] + Phosphoric acid [internal] + uk 63598 [external]. TI3000909, encoded by OSTLU_48483 or OSTLU_35503 or OSTLU_49993.
- H2O [internal] + Adenosine 5'-triphosphate [internal] + uk 63598 [external] -> uk 63598 [internal] + adenosine 5'-diphosphate [internal] + Phosphoric acid [internal]. TO3001572, encoded by OSTLU_48483 or OSTLU_35503 or OSTLU_49993.
- H2O [internal] + Adenosine 5'-triphosphate [internal] + carbenicillin [internal] -> carbenicillin [external] + adenosine 5'-diphosphate [internal] + Phosphoric acid [internal]. TI3000926, encoded by OSTLU_48483 or OSTLU_35503 or OSTLU_49993.
- H2O [internal] + carbenicillin [external] + Adenosine 5'-triphosphate [internal] -> carbenicillin [internal] + adenosine 5'-diphosphate [internal] + Phosphoric acid [internal]. TO3001589, encoded by OSTLU_48483 or OSTLU_35503 or OSTLU_49993.
- H2O [internal] + Clarithromycin [internal] + Adenosine 5'-triphosphate [internal] -> adenosine 5'-diphosphate [internal] + Phosphoric acid [internal] + Clarithromycin [external]. TI3000925, encoded by OSTLU_48483 or OSTLU_35503 or OSTLU_49993.
- H2O [internal] + Adenosine 5'-triphosphate [internal] + Clarithromycin [external] -> Clarithromycin [internal] + adenosine 5'-diphosphate [internal] + Phosphoric acid [internal]. TO3001588, encoded by OSTLU_48483 or OSTLU_35503 or OSTLU_49993.
- H2O [internal] + Adenosine 5'-triphosphate [internal] + Brocillin [internal] -> adenosine 5'-diphosphate [internal] + Phosphoric acid [internal] + Brocillin [external]. TI3000924, encoded by OSTLU_48483 or OSTLU_35503 or OSTLU_49993.
- H2O [internal] + Adenosine 5'-triphosphate [internal] + Brocillin [external] -> adenosine 5'-diphosphate [internal] + Phosphoric acid [internal] + Brocillin [internal]. TO3001587, encoded by OSTLU_48483 or OSTLU_35503 or OSTLU_49993.
- H2O [internal] + Adenosine 5'-triphosphate [internal] + landomycin a [internal] -> landomycin a [external] + adenosine 5'-diphosphate [internal] + Phosphoric acid [internal]. TI3000923, encoded by OSTLU_48483 or OSTLU_35503 or OSTLU_49993.
- H2O [internal] + Adenosine 5'-triphosphate [internal] + landomycin a [external] -> adenosine 5'-diphosphate [internal] + Phosphoric acid [internal] + landomycin a [internal]. TO3001586, encoded by OSTLU_48483 or OSTLU_35503 or OSTLU_49993.
- H2O [internal] + Adenosine 5'-triphosphate [internal] + roxithromycin [internal] -> roxithromycin [external] + adenosine 5'-diphosphate [internal] + Phosphoric acid [internal]. TI3000928, encoded by OSTLU_48483 or OSTLU_35503 or OSTLU_49993.
- H2O [internal] + Adenosine 5'-triphosphate [internal] + roxithromycin [external] -> adenosine 5'-diphosphate [internal] + roxithromycin [internal] + Phosphoric acid [internal]. TO3001591, encoded by OSTLU_48483 or OSTLU_35503 or OSTLU_49993.
- H2O [internal] + Adenosine 5'-triphosphate [internal] + mycinamicin vii [internal] -> mycinamicin vii [external] + adenosine 5'-diphosphate [internal] + Phosphoric acid [internal]. TI3000927, encoded by OSTLU_48483 or OSTLU_35503 or OSTLU_49993.
- H2O [internal] + mycinamicin vii [external] + Adenosine 5'-triphosphate [internal] -> adenosine 5'-diphosphate [internal] + Phosphoric acid [internal] + mycinamicin vii [internal]. TO3001590, encoded by OSTLU_48483 or OSTLU_35503 or OSTLU_49993.
- H2O [internal] + Adenosine 5'-triphosphate [internal] + Troleandomycin [internal] -> Troleandomycin [external] + adenosine 5'-diphosphate [internal] + Phosphoric acid [internal]. TI3000922, encoded by OSTLU_48483 or OSTLU_35503 or OSTLU_49993.
- H2O [internal] + Troleandomycin [external] + Adenosine 5'-triphosphate [internal] -> adenosine 5'-diphosphate [internal] + Phosphoric acid [internal] + Troleandomycin [internal]. TO3001585, encoded by OSTLU_48483 or OSTLU_35503 or OSTLU_49993.
- H2O [internal] + bambermycin [internal] + Adenosine 5'-triphosphate [internal] -> bambermycin [external] + adenosine 5'-diphosphate [internal] + Phosphoric acid [internal]. TI3000921, encoded by OSTLU_48483 or OSTLU_35503 or OSTLU_49993.
- H2O [internal] + bambermycin [external] + Adenosine 5'-triphosphate [internal] -> bambermycin [internal] + adenosine 5'-diphosphate [internal] + Phosphoric acid [internal]. TO3001584, encoded by OSTLU_48483 or OSTLU_35503 or OSTLU_49993.
- H2O [internal] + Oxytetracycline [internal] + Adenosine 5'-triphosphate [internal] -> Oxytetracycline [external] + adenosine 5'-diphosphate [internal] + Phosphoric acid [internal]. TI3000920, encoded by OSTLU_48483 or OSTLU_35503 or OSTLU_49993.
- H2O [internal] + Oxytetracycline [external] + Adenosine 5'-triphosphate [internal] -> Oxytetracycline [internal] + adenosine 5'-diphosphate [internal] + Phosphoric acid [internal]. TO3001583, encoded by OSTLU_48483 or OSTLU_35503 or OSTLU_49993.
- H2O [internal] + Megalomicin C2 [internal] + Adenosine 5'-triphosphate [internal] -> Megalomicin C2 [external] + adenosine 5'-diphosphate [internal] + Phosphoric acid [internal]. TI3000914, encoded by OSTLU_48483 or OSTLU_35503 or OSTLU_49993.
- H2O [internal] + Megalomicin C2 [external] + Adenosine 5'-triphosphate [internal] -> Megalomicin C2 [internal] + adenosine 5'-diphosphate [internal] + Phosphoric acid [internal]. TO3001577, encoded by OSTLU_48483 or OSTLU_35503 or OSTLU_49993.
- H2O [internal] + Adenosine 5'-triphosphate [internal] + Hygromycin A [internal] -> adenosine 5'-diphosphate [internal] + Phosphoric acid [internal] + Hygromycin A [external]. TI3000913, encoded by OSTLU_48483 or OSTLU_35503 or OSTLU_49993.
- H2O [internal] + Adenosine 5'-triphosphate [internal] + Hygromycin A [external] -> adenosine 5'-diphosphate [internal] + Hygromycin A [internal] + Phosphoric acid [internal]. TO3001576, encoded by OSTLU_48483 or OSTLU_35503 or OSTLU_49993.
- H2O [internal] + 10-deoxymethymycin [internal] + Adenosine 5'-triphosphate [internal] -> 10-deoxymethymycin [external] + adenosine 5'-diphosphate [internal] + Phosphoric acid [internal]. TI3000912, encoded by OSTLU_48483 or OSTLU_35503 or OSTLU_49993.
- H2O [internal] + Adenosine 5'-triphosphate [internal] + 10-deoxymethymycin [external] -> 10-deoxymethymycin [internal] + adenosine 5'-diphosphate [internal] + Phosphoric acid [internal]. TO3001575, encoded by OSTLU_48483 or OSTLU_35503 or OSTLU_49993.
- H2O [internal] + D-Cycloserine [internal] + Adenosine 5'-triphosphate [internal] -> D-Cycloserine [external] + adenosine 5'-diphosphate [internal] + Phosphoric acid [internal]. TI3000919, encoded by OSTLU_48483 or OSTLU_35503 or OSTLU_49993.
- H2O [internal] + D-Cycloserine [external] + Adenosine 5'-triphosphate [internal] -> D-Cycloserine [internal] + adenosine 5'-diphosphate [internal] + Phosphoric acid [internal]. TO3001582, encoded by OSTLU_48483 or OSTLU_35503 or OSTLU_49993.
- H2O [internal] + Adenosine 5'-triphosphate [internal] + mupirocin [internal] -> adenosine 5'-diphosphate [internal] + Phosphoric acid [internal] + mupirocin [external]. TI3000918, encoded by OSTLU_48483 or OSTLU_35503 or OSTLU_49993.
- H2O [internal] + Adenosine 5'-triphosphate [internal] + mupirocin [external] -> adenosine 5'-diphosphate [internal] + Phosphoric acid [internal] + mupirocin [internal]. TO3001581, encoded by OSTLU_48483 or OSTLU_35503 or OSTLU_49993.
- H2O [internal] + Adenosine 5'-triphosphate [internal] + 2-acetamidofluorene [internal] -> 2-acetamidofluorene [external] + adenosine 5'-diphosphate [internal] + Phosphoric acid [internal]. TI3000917, encoded by OSTLU_48483 or OSTLU_35503.
- H2O [internal] + 2-acetamidofluorene [external] + Adenosine 5'-triphosphate [internal] -> 2-acetamidofluorene [internal] + adenosine 5'-diphosphate [internal] + Phosphoric acid [internal]. TO3001580, encoded by OSTLU_48483 or OSTLU_35503.
- H2O [internal] + megalomicin c1 [internal] + Adenosine 5'-triphosphate [internal] -> megalomicin c1 [external] + adenosine 5'-diphosphate [internal] + Phosphoric acid [internal]. TI3000911, encoded by OSTLU_48483 or OSTLU_35503 or OSTLU_49993.
- H2O [internal] + megalomicin c1 [external] + Adenosine 5'-triphosphate [internal] -> megalomicin c1 [internal] + adenosine 5'-diphosphate [internal] + Phosphoric acid [internal]. TO3001574, encoded by OSTLU_48483 or OSTLU_35503 or OSTLU_49993.
- H2O [internal] + Rifamycin B [internal] + Adenosine 5'-triphosphate [internal] -> Rifamycin B [external] + adenosine 5'-diphosphate [internal] + Phosphoric acid [internal]. TI3000910, encoded by OSTLU_48483 or OSTLU_35503 or OSTLU_49993.
- H2O [internal] + Rifamycin B [external] + Adenosine 5'-triphosphate [internal] -> Rifamycin B [internal] + adenosine 5'-diphosphate [internal] + Phosphoric acid [internal]. TO3001573, encoded by OSTLU_48483 or OSTLU_35503 or OSTLU_49993.
- H2O [internal] + 4,4'-Dihydroxy-2,2-diphenylbutane [internal] + Adenosine 5'-triphosphate [internal] -> 4,4'-Dihydroxy-2,2-diphenylbutane [external] + adenosine 5'-diphosphate [internal] + Phosphoric acid [internal]. TI3000936, encoded by OSTLU_48483 or OSTLU_35503.
- H2O [internal] + 4,4'-Dihydroxy-2,2-diphenylbutane [external] + Adenosine 5'-triphosphate [internal] -> 4,4'-Dihydroxy-2,2-diphenylbutane [internal] + adenosine 5'-diphosphate [internal] + Phosphoric acid [internal]. TO3001599, encoded by OSTLU_48483 or OSTLU_35503.
- H2O [internal] + Sirolimus [internal] + Adenosine 5'-triphosphate [internal] -> Sirolimus [external] + adenosine 5'-diphosphate [internal] + Phosphoric acid [internal]. TI3000935, encoded by OSTLU_48483 or OSTLU_35503 or OSTLU_49993.
- H2O [internal] + Sirolimus [external] + Adenosine 5'-triphosphate [internal] -> Sirolimus [internal] + adenosine 5'-diphosphate [internal] + Phosphoric acid [internal]. TO3001598, encoded by OSTLU_48483 or OSTLU_35503 or OSTLU_49993.
- H2O [internal] + clavulanic acid [internal] + Adenosine 5'-triphosphate [internal] -> adenosine 5'-diphosphate [internal] + Phosphoric acid [internal] + clavulanic acid [external]. TI3000934, encoded by OSTLU_48483 or OSTLU_35503 or OSTLU_49993.
- H2O [internal] + Adenosine 5'-triphosphate [internal] + clavulanic acid [external] -> clavulanic acid [internal] + adenosine 5'-diphosphate [internal] + Phosphoric acid [internal]. TO3001597, encoded by OSTLU_48483 or OSTLU_35503 or OSTLU_49993.
- H2O [internal] + Bleomycin B2 [external] + Adenosine 5'-triphosphate [internal] -> Bleomycin B2 [internal] + adenosine 5'-diphosphate [internal] + Phosphoric acid [internal]. TO3001594, encoded by OSTLU_48483 or OSTLU_35503 or OSTLU_49993.
- H2O [internal] + Bleomycin B2 [internal] + Adenosine 5'-triphosphate [internal] -> Bleomycin B2 [external] + adenosine 5'-diphosphate [internal] + Phosphoric acid [internal]. TI3000931, encoded by OSTLU_48483 or OSTLU_35503 or OSTLU_49993.
- H2O [internal] + Adenosine 5'-triphosphate [internal] + mycinamicin iv [external] -> adenosine 5'-diphosphate [internal] + mycinamicin iv [internal] + Phosphoric acid [internal]. TO3001593, encoded by OSTLU_48483 or OSTLU_35503 or OSTLU_49993.
- H2O [internal] + Adenosine 5'-triphosphate [internal] + mycinamicin iv [internal] -> mycinamicin iv [external] + adenosine 5'-diphosphate [internal] + Phosphoric acid [internal]. TI3000930, encoded by OSTLU_48483 or OSTLU_35503 or OSTLU_49993.
- H2O [internal] + Adenosine 5'-triphosphate [internal] + 13-deoxydaunorubicin [external] -> adenosine 5'-diphosphate [internal] + Phosphoric acid [internal] + 13-deoxydaunorubicin [internal]. TO3001596, encoded by OSTLU_48483 or OSTLU_35503 or OSTLU_49993.
- H2O [internal] + Adenosine 5'-triphosphate [internal] + 13-deoxydaunorubicin [internal] -> adenosine 5'-diphosphate [internal] + Phosphoric acid [internal] + 13-deoxydaunorubicin [external]. TI3000933, encoded by OSTLU_48483 or OSTLU_35503 or OSTLU_49993.
- H2O [internal] + Adenosine 5'-triphosphate [internal] + Doxycycline [external] -> adenosine 5'-diphosphate [internal] + Phosphoric acid [internal] + Doxycycline [internal]. TO3001595, encoded by OSTLU_48483 or OSTLU_35503 or OSTLU_49993.
- H2O [internal] + Adenosine 5'-triphosphate [internal] + Doxycycline [internal] -> adenosine 5'-diphosphate [internal] + Phosphoric acid [internal] + Doxycycline [external]. TI3000932, encoded by OSTLU_48483 or OSTLU_35503 or OSTLU_49993.
- H2O [internal] + Bacitracin [external] + Adenosine 5'-triphosphate [internal] -> Bacitracin [internal] + adenosine 5'-diphosphate [internal] + Phosphoric acid [internal]. TO3001545, encoded by OSTLU_48483 or OSTLU_35503 or OSTLU_49993.